BmicrotiRI (maureencarey/paradigm): Citric Acid Cycle
Organism: an organism or community that the file does not name
14 reactions and 13 genes.
The model file names no subsystems; reactions are grouped by the subsystem or pathway that their identifiers have in BiGG, VMH, KEGG or MetaCyc, so a group may be only a fragment of its pathway.

- CoA + S Succinyldihydrolipoamide -> Dihydrolipoamide + Succinyl-CoA in the cytosol. Oxoglutarate dehydrogenase (dihydrolipoamide S-succinyltransferase) (EC 2.3.1.61), encoded by BMR1_02g00730-t32_1-p1. MetaNetX MNXR95656.
- Fumarate + H2O -> L-Malate in the cytosol. Fumarase (EC 4.2.1.2), encoded by BMR1_02g02260-t32_1-p1. Rhea 12462, 12463; KEGG R01082; MetaNetX MNXR99705.
- L-Malate + Ubiquinone-8 -> Oxaloacetate + Ubiquinol-8 in the cytosol. Malate dehydrogenase (ubiquinone 8 as acceptor), encoded by BmR1_04g09695-t32_1-p1. Rhea 29086, 29083; MetaNetX MNXR101440.
- Acetyl-CoA + H2O + Oxaloacetate -> Citrate + CoA + H+ in the cytosol. Citrate synthase (EC 2.3.3.1, 2.3.3.16, 2.3.3.3), encoded by BMR1_03g01820-t32_1-p1. Rhea 16845, 16848; KEGG R00351; MetaNetX MNXR96920.
- Citrate -> Cis-Aconitate + H2O in the cytosol. Aconitase (half-reaction A, Citrate hydro-lyase) (EC 4.2.1.3), encoded by BMR1_03g04870-t32_1-p1 or BmR1_04g10010-t32_1-p1. Rhea 10231, 10228; KEGG R01325; MetaNetX MNXR95386.
- Cis-Aconitate + H2O -> Isocitrate in the cytosol. Aconitase (half-reaction B, Isocitrate hydro-lyase) (EC 4.2.1.3), encoded by BMR1_03g04870-t32_1-p1 or BmR1_04g10010-t32_1-p1. Rhea 22147, 22145; KEGG R01900; MetaNetX MNXR95387.
- Isocitrate + NADP+ -> 2-Oxoglutarate + CO2 + NADPH in the cytosol. Isocitrate dehydrogenase (NADP) (EC 1.1.1.42), encoded by BmR1_04g06330-t32_1-p1. Rhea 19630, 19632; KEGG R00267; MetaNetX MNXR100781.
- 2-Oxoglutarate + CoA + NAD+ -> CO2 + NADH + Succinyl-CoA in the cytosol. 2-Oxogluterate dehydrogenase (EC 1.8.1.4, 2.3.1.61, 1.2.1.52, 1.2.4.2), encoded by (BMR1_02g00730-t32_1-p1 and BMR1_02g02045-t32_1-p1 and BMR1_03g04265-t32_1-p1) or (BMR1_02g00730-t32_1-p1 and BMR1_02g02045-t32_1-p1) or (BMR1_02g00730-t32_1-p1 and BMR1_03g04265-t32_1-p1) or BMR1_02g00730-t32_1-p1 or BMR1_02g02045-t32_1-p1. Rhea 27786, 27787; KEGG R08549; MetaNetX MNXR95655.
- Citrate -> Isocitrate in the cytosol. Aconitate hydratase (EC 4.2.1.3), encoded by BmR1_04g10010-t32_1-p1. Rhea 10338, 10339; KEGG R01324; MetaNetX MNXR95384.
- L-Malate + Menaquinone 8 -> Menaquinol 8 + Oxaloacetate in the cytosol. Malate dehydrogenase (menaquinone 8 as acceptor), encoded by BmR1_04g09695-t32_1-p1. Rhea 29090, 29089; MetaNetX MNXR101441.
- L-Malate + NAD+ -> H+ + NADH + Oxaloacetate in the cytosol. Malate dehydrogenase (EC 1.1.1.37, 1.1.1.299), encoded by BMR1_01G00020-t32_1-p1. Rhea 21435, 21432; KEGG R00342; MetaNetX MNXR101439.
- ATP + CoA + Succinate -> ADP + Phosphate + Succinyl-CoA in the cytosol. Succinyl-CoA synthetase (ADP-forming) (EC 6.2.1.5), encoded by (BMR1_03g03440-t32_1-p1 and BmR1_04g06060-t32_1-p1) or BMR1_03g03440-t32_1-p1 or BmR1_04g06060-t32_1-p1. Rhea 17662, 17664; KEGG R00405; MetaNetX MNXR104635.
- FAD + Succinate -> FADH2 + Fumarate in the cytosol. Succinate dehydrogenase (EC 1.3.5.1), encoded by BMR1_02g00530-t32_1-p1. Rhea 30346, 30344; KEGG R00408; MetaNetX MNXR99636.
- FADH2 + Fumarate -> FAD + Succinate in the cytosol. FRD (EC 1.3.5.1), no gene assigned. Rhea 30346, 30344; KEGG R00408; MetaNetX MNXR99636.